Folate Metabolism in Escherichia coli str. K-12 substr. MG1655
Subsystem of OGlycModel (HelgeMonsson/MasterThesis), a genome-scale metabolic model of Escherichia coli str. K-12 substr. MG1655. It holds 9 reactions and 10 genes.
The model file names no subsystems; reactions are grouped by the subsystem or pathway that their identifiers have in BiGG, VMH, KEGG or MetaCyc, so a group may be only a fragment of its pathway.

- Glycolaldehyde + H2O + NAD+ -> Glycolate + 2 H+ + NADH in the cytosol. Glycolaldehyde dehydrogenase (EC 1.2.1.21), encoded by aldA [b1415].
- 5-Formyltetrahydrofolate + H+ -> H2O + 5,10-Methenyltetrahydrofolate in the cytosol. Aminomethyltransferase (EC 2.1.2.10), encoded by fau [b2912].
- H2O + 5,10-Methenyltetrahydrofolate <-> 10-Formyltetrahydrofolate + H+ in the cytosol. Methenyltetrahydrofolate cyclohydrolase (EC 1.5.1.15, 3.5.4.9), encoded by folD [b0529].
- 10-Formyltetrahydrofolate + H2O -> Formate + H+ + 5,6,7,8-Tetrahydrofolate in the cytosol. Formyltetrahydrofolate deformylase (EC 3.5.1.10), encoded by purU [b1232].
- ATP + Formate + 5,6,7,8-Tetrahydrofolate -> 10-Formyltetrahydrofolate + ADP + Phosphate in the cytosol. Formate-tetrahydrofolate ligase (EC 6.3.4.3), no gene assigned.
- Glycine + NAD+ + 5,6,7,8-Tetrahydrofolate -> CO2 + 5,10-Methylenetetrahydrofolate + NADH + Ammonium in the cytosol. Glycine Cleavage System (EC 1.4.4.2, 1.8.1.4, 2.1.2.10), encoded by gcvH [b2904] and gcvP [b2903] and lpd [b0116] and gcvT [b2905].
- 5,10-Methylenetetrahydrofolate + NADP+ <-> 5,10-Methenyltetrahydrofolate + NADPH in the cytosol. Methylenetetrahydrofolate dehydrogenase (NADP) (EC 1.5.1.5), encoded by folD [b0529].
- H2O + 5,10-Methenyltetrahydrofolate -> 5-Formyltetrahydrofolate + H+ in the cytosol. Tetrahydrofolate aminomethyltransferase (EC 2.1.2.10), encoded by glyA [b2551].
- 2 H+ + 5,10-Methylenetetrahydrofolate + NADH -> 5-Methyltetrahydrofolate + NAD+ in the cytosol. 5,10-methylenetetrahydrofolate reductase (NADH) (EC 1.5.1.20), encoded by metF [b3941].

Genes: fau, purU, aldA, gcvH, gcvP, lpd, gcvT, folD, metF, glyA